Cysteine and methionine metabolism - Streptococcus pyogenes MGAS10270 (serotype M2)
KEGG pathway sph00270
Organism: Streptococcus pyogenes MGAS10270 (serotype M2) (Prokaryotes > Bacteria > Bacilli > Streptococcus)
Projected from a reference pathway through KEGG orthologs, so not all of it need apply to this organism.
Class: Metabolism > Amino acid metabolism

## Cysteine biosynthesis, serine => cysteine (module M00021, complete in this genome)
Step 1: L-Serine <=> O-Acetyl-L-serine. L-Serine + Acetyl-CoA <=> O-Acetyl-L-serine + CoA (R00586, EC 2.3.1.30). Catalysed by serine O-acetyltransferase: cysE (MGAS10270_Spy1726).
Step 2: O-Acetyl-L-serine + Hydrogen sulfide => L-Cysteine. O-Acetyl-L-serine + Hydrogen sulfide <=> L-Cysteine + Acetate (R00897, EC 2.5.1.47). Catalysed by cysteine synthase: cysM (MGAS10270_Spy1445).

## Cysteine biosynthesis, methionine => cysteine (module M00609, partly present)
Step 1: L-Methionine => S-Adenosyl-L-methionine. Orthophosphate + Diphosphate + S-Adenosyl-L-methionine <=> ATP + L-Methionine + H2O (R00177, EC 2.5.1.6). Catalysed by S-adenosylmethionine synthetase: metK2 (MGAS10270_Spy1178), metK1 (MGAS10270_Spy0446).
Step 2: S-Adenosyl-L-methionine => S-Adenosyl-L-homocysteine. Reaction R10404. No gene is listed for this step.
Step 3: S-Adenosyl-L-homocysteine => S-Ribosyl-L-homocysteine. S-Adenosyl-L-homocysteine + H2O <=> S-Ribosyl-L-homocysteine + Adenine (R00194, EC 3.2.2.9). Catalysed by adenosylhomocysteine nucleosidase: pfs (MGAS10270_Spy0368).
Step 4: S-Ribosyl-L-homocysteine => L-Homocysteine. S-Ribosyl-L-homocysteine <=> (S)-4,5-Dihydroxypentane-2,3-dione + L-Homocysteine (R01291, EC 4.4.1.21). Catalysed by S-ribosylhomocysteine lyase: luxS (MGAS10270_Spy1466).
Step 5: L-Homocysteine => L-Cystathionine. Reaction R10305. No gene is listed for this step.
Step 6: L-Cystathionine <=> L-Cysteine. Reaction R01001. No gene is listed for this step.

## Further reactions
  5'-Methylthioadenosine => 5-Methylthio-D-ribose. 5'-Methylthioadenosine + H2O <=> Adenine + 5-Methylthio-D-ribose (R01401, EC 3.2.2.9). Catalysed by adenosylhomocysteine nucleosidase: pfs.
  L-Cystathionine => L-Homocysteine. L-Cystathionine + H2O <=> L-Homocysteine + Ammonia + Pyruvate (R01286, EC 4.4.1.13). Catalysed by cysteine-S-conjugate beta-lyase: metB (MGAS10270_Spy0148).
  S-Adenosyl-L-methionine => S-Adenosyl-L-homocysteine. S-Adenosyl-L-methionine + DNA cytosine <=> S-Adenosyl-L-homocysteine + 5-Methylcytosine in DNA (R04858, EC 2.1.1.37). Catalysed by DNA (cytosine-5)-methyltransferase 1: MGAS10270_Spy0913.
  2-Oxobutanoate <=> (S)-2-Aminobutanoate. (S)-2-Aminobutanoate + 2-Oxoglutarate <=> 2-Oxobutanoate + L-Glutamate (R10991, EC 2.6.1.42). Catalysed by branched-chain amino acid aminotransferase: bcaT (MGAS10270_Spy0772).
  L-Cysteine <=> Pyruvate. L-Cysteine + H2O <=> Hydrogen sulfide + Pyruvate + Ammonia (R00782, EC 4.4.1.13). Catalysed by cysteine-S-conjugate beta-lyase: metB.
  Mercaptopyruvate => 3-Mercaptolactate. 3-Mercaptolactate + NAD+ <=> Mercaptopyruvate + NADH + H+ (R03104, EC 1.1.1.27). Catalysed by L-lactate dehydrogenase: ldh (MGAS10270_Spy0987).
  L-Cystine => Thiocysteine. L-Cystine + H2O <=> Pyruvate + Ammonia + Thiocysteine (R02408, EC 4.4.1.13). Catalysed by cysteine-S-conjugate beta-lyase: metB.
  L-Serine => Dehydroalanine. L-Serine <=> Dehydroalanine + H2O (R00590, EC 4.3.1.17). Catalysed by L-serine dehydratase: sdhB (MGAS10270_Spy1960), sdhA (MGAS10270_Spy1961).
  O-Phospho-L-serine => L-Cysteine. O-Phospho-L-serine + Hydrogen sulfide <=> L-Cysteine + Orthophosphate (R07274, EC 2.5.1.47). Catalysed by cysteine synthase: cysM.
  L-Methionine S-oxide => L-Methionine. L-Methionine + Thioredoxin disulfide + H2O <=> L-Methionine S-oxide + Thioredoxin (R02025, EC 1.8.4.14). Catalysed by L-methionine (R)-S-oxide reductase: MGAS10270_Spy1183.

## Modules complete in this genome
  Cysteine biosynthesis, serine => cysteine (M00021)
